Transport, periplasmatic in Escherichia coli DEC6A (part 4 of 6)
Subsystem of AGORA2 Escherichia coli DEC6A, a genome-scale metabolic model of Escherichia coli DEC6A, version 2.01. It holds 1156 reactions.

577. Glycyl-L-aspartate transport via ABC system, periplasmatic (GLYASPabcpp)
   ATP [cytosol] + Glycyl-L-aspartate [periplasm] + Water [cytosol] -> ADP [cytosol] + Glycyl-L-aspartate [cytosol] + proton [cytosol] + hydrogenphosphate [cytosol]

578. glycine betaine diffusion extracellular to periplasm (GLYBtex)
   glycine betaine [extracellular space] <-> glycine betaine [periplasm]

579. Glycine betaine transport via ABC system, periplasmatic (GLYBabcpp)
   ATP [cytosol] + glycine betaine [periplasm] + Water [cytosol] -> ADP [cytosol] + glycine betaine [cytosol] + proton [cytosol] + hydrogenphosphate [cytosol]

580. Glycine betaine transport via proton symport, reversible, periplasmatic (GLYBt2rpp)
   glycine betaine [periplasm] + proton [periplasm] <-> glycine betaine [cytosol] + proton [cytosol]

581. Glycerol 3-phosphate diffusion extracellular to periplasm (GLYC3Ptex)
   Glycerol 3-phosphate [extracellular space] <-> Glycerol 3-phosphate [periplasm]

582. sn-Glycerol 3-phosphate transport via ABC system, periplasmatic (GLYC3Pabcpp), EC 3.6.3.20
   ATP [cytosol] + Glycerol 3-phosphate [periplasm] + Water [cytosol] -> ADP [cytosol] + Glycerol 3-phosphate [cytosol] + proton [cytosol] + hydrogenphosphate [cytosol]

583. glycerol-3-phosphate transport in via proton symport irreversible, periplasmatic (GLYC3Ptipp)
   Glycerol 3-phosphate [periplasm] + proton [periplasm] -> Glycerol 3-phosphate [cytosol] + proton [cytosol]

584. glycolate diffusion extracellular to periplasm (GLYCLTtex)
   glycolate [extracellular space] <-> glycolate [periplasm]

585. glycolate transport via proton symport, reversible, periplasmatic (GLYCLTt2rpp)
   glycolate [periplasm] + proton [periplasm] <-> glycolate [cytosol] + proton [cytosol]

586. Gly-Cys diffusion extracellular to periplasm (GLYCYStex)
   Gly-Cys [extracellular space] <-> Gly-Cys [periplasm]

587. Gly-Cys ABC transporter, periplasmatic (GLYCYSabcpp)
   ATP [cytosol] + Gly-Cys [periplasm] + Water [cytosol] -> ADP [cytosol] + Gly-Cys [cytosol] + proton [cytosol] + hydrogenphosphate [cytosol]

588. Glycerol diffusion extracellular to periplasm (GLYCtex)
   Glycerol [extracellular space] <-> Glycerol [periplasm]

589. Glycerol Transport via Channel, periplasmatic (GLYCtpp)
   Glycerol [cytosol] <-> Glycerol [periplasm]

590. Glycyl-L-glutamine diffusion extracellular to periplasm (GLYGLNtex)
   Glycyl-L-glutamine [extracellular space] <-> Glycyl-L-glutamine [periplasm]

591. Glycyl-L-glutamine transport via ABC system, periplasmatic (GLYGLNabcpp)
   ATP [cytosol] + Glycyl-L-glutamine [periplasm] + Water [cytosol] -> ADP [cytosol] + Glycyl-L-glutamine [cytosol] + proton [cytosol] + hydrogenphosphate [cytosol]

592. Glycyl-L-glutamate diffusion extracellular to periplasm (GLYGLUtex)
   Glycyl-L-glutamate [extracellular space] <-> Glycyl-L-glutamate [periplasm]

593. Glycyl-L-glutamate transport via ABC system, periplasmatic (GLYGLUabcpp)
   ATP [cytosol] + Glycyl-L-glutamate [periplasm] + Water [cytosol] -> ADP [cytosol] + Glycyl-L-glutamate [cytosol] + proton [cytosol] + hydrogenphosphate [cytosol]

594. Glycylleucine diffusion extracellular to periplasm (GLYLEUtex)
   Glycylleucine [extracellular space] <-> Glycylleucine [periplasm]

595. Transport of Glycylleucine by the Apical Pept1 Amino Acid Transporters, periplasmatic (GLYLEUPEPT1tcpp)
   Glycylleucine [periplasm] + proton [periplasm] -> Glycylleucine [cytosol] + proton [cytosol]

596. Glycyl-L-methionine diffusion extracellular to periplasm (GLYMETtex)
   Glycyl-L-methionine [extracellular space] <-> Glycyl-L-methionine [periplasm]

597. Glycyl-L-methionine transport via ABC system, periplasmatic (GLYMETabcpp)
   ATP [cytosol] + Glycyl-L-methionine [periplasm] + Water [cytosol] -> ADP [cytosol] + Glycyl-L-methionine [cytosol] + proton [cytosol] + hydrogenphosphate [cytosol]

598. Glycylphenylalanine diffusion extracellular to periplasm (GLYPHEtex)
   Glycylphenylalanine [extracellular space] <-> Glycylphenylalanine [periplasm]

599. Glycyl-L-phenylalanine transport via ABC system, periplasmatic (GLYPHEabcpp)
   ATP [cytosol] + Glycylphenylalanine [periplasm] + Water [cytosol] -> ADP [cytosol] + Glycylphenylalanine [cytosol] + proton [cytosol] + hydrogenphosphate [cytosol]

600. Glycylproline diffusion extracellular to periplasm (GLYPROtex)
   Glycylproline [extracellular space] <-> Glycylproline [periplasm]

601. Glycyl-L-proline transport via ABC system, periplasmatic (GLYPROabcpp)
   ATP [cytosol] + Glycylproline [periplasm] + Water [cytosol] -> ADP [cytosol] + Glycylproline [cytosol] + proton [cytosol] + hydrogenphosphate [cytosol]

602. Glycyl-L-tyrosine diffusion extracellular to periplasm (GLYTYRtex)
   Glycyl-L-tyrosine [extracellular space] <-> Glycyl-L-tyrosine [periplasm]

603. Glycyl-L-tyrosine transport via ABC system, periplasmatic (GLYTYRabcpp)
   ATP [cytosol] + Glycyl-L-tyrosine [periplasm] + Water [cytosol] -> ADP [cytosol] + Glycyl-L-tyrosine [cytosol] + proton [cytosol] + hydrogenphosphate [cytosol]

604. Glycine diffusion extracellular to periplasm (GLYtex)
   Glycine [extracellular space] <-> Glycine [periplasm]

605. Glycine Reversible Transport via Proton Symport, periplasmatic (GLYt2rpp)
   Glycine [periplasm] + proton [periplasm] <-> Glycine [cytosol] + proton [cytosol]

606. Gemfibrozil 1-O-Beta-Glucuronide diffusion extracellular to periplasm (GMFL_GLCtex)
   Gemfibrozil 1-O-Beta-Glucuronide [extracellular space] <-> Gemfibrozil 1-O-Beta-Glucuronide [periplasm]

607. Glucuronate transport in via proton symport Gemfibrozil 1-O-Beta-Glucuronide, periplasmatic (GMFL_GLCt2pp)
   Gemfibrozil 1-O-Beta-Glucuronide [periplasm] + proton [periplasm] -> Gemfibrozil 1-O-Beta-Glucuronide [cytosol] + proton [cytosol]

608. M3 Glucuronide diffusion extracellular to periplasm (GMFL_MIII_GLCtex)
   M3 Glucuronide [extracellular space] <-> M3 Glucuronide [periplasm]

609. Glucuronate transport in via proton symport M3 Glucuronide, periplasmatic (GMFL_MIII_GLCt2pp)
   M3 Glucuronide [periplasm] + proton [periplasm] -> M3 Glucuronide [cytosol] + proton [cytosol]

610. beta-glucuronidase reaction product export Gemfibrozil M3 (Benzoic Acid Metabolite), periplasmatic (GMFL_MIIItepp)
   Gemfibrozil M3 (Benzoic Acid Metabolite) [cytosol] -> Gemfibrozil M3 (Benzoic Acid Metabolite) [periplasm]

611. Gemfibrozil M3 (Benzoic Acid Metabolite) diffusion extracellular to periplasm (GMFL_MIIItex)
   Gemfibrozil M3 (Benzoic Acid Metabolite) [extracellular space] <-> Gemfibrozil M3 (Benzoic Acid Metabolite) [periplasm]

612. M2 Glucuronide diffusion extracellular to periplasm (GMFL_MII_GLCtex)
   M2 Glucuronide [extracellular space] <-> M2 Glucuronide [periplasm]

613. Glucuronate transport in via proton symport M2 Glucuronide, periplasmatic (GMFL_MII_GLCt2pp)
   M2 Glucuronide [periplasm] + proton [periplasm] -> M2 Glucuronide [cytosol] + proton [cytosol]

614. beta-glucuronidase reaction product export Gemfibrozil M2 (Benzyl Alcohol Metabolite), periplasmatic (GMFL_MIItepp)
   Gemfibrozil M2 (Benzyl Alcohol Metabolite) [cytosol] -> Gemfibrozil M2 (Benzyl Alcohol Metabolite) [periplasm]

615. Gemfibrozil M2 (Benzyl Alcohol Metabolite) diffusion extracellular to periplasm (GMFL_MIItex)
   Gemfibrozil M2 (Benzyl Alcohol Metabolite) [extracellular space] <-> Gemfibrozil M2 (Benzyl Alcohol Metabolite) [periplasm]

616. M1 Glucuronide diffusion extracellular to periplasm (GMFL_MI_GLCtex)
   M1 Glucuronide [extracellular space] <-> M1 Glucuronide [periplasm]

617. Glucuronate transport in via proton symport M1 Glucuronide, periplasmatic (GMFL_MI_GLCt2pp)
   M1 Glucuronide [periplasm] + proton [periplasm] -> M1 Glucuronide [cytosol] + proton [cytosol]

618. beta-glucuronidase reaction product export Gemfibrozil M1 (4-Ring Hydroxylated Metabolite), periplasmatic (GMFL_MItepp)
   Gemfibrozil M1 (4-Ring Hydroxylated Metabolite) [cytosol] -> Gemfibrozil M1 (4-Ring Hydroxylated Metabolite) [periplasm]

619. Gemfibrozil M1 (4-Ring Hydroxylated Metabolite) diffusion extracellular to periplasm (GMFL_MItex)
   Gemfibrozil M1 (4-Ring Hydroxylated Metabolite) [extracellular space] <-> Gemfibrozil M1 (4-Ring Hydroxylated Metabolite) [periplasm]

620. beta-glucuronidase reaction product export Gemfibrozil, periplasmatic (GMFLtepp)
   Gemfibrozil [cytosol] -> Gemfibrozil [periplasm]

621. Gemfibrozil diffusion extracellular to periplasm (GMFLtex)
   Gemfibrozil [extracellular space] <-> Gemfibrozil [periplasm]

622. Guanosine diffusion extracellular to periplasm (GSNtex)
   Guanosine [extracellular space] <-> Guanosine [periplasm]

623. Guanosine Transport in via Proton Symport Reversible, periplasmatic (GSNt2rpp)
   Guanosine [periplasm] + proton [periplasm] <-> Guanosine [cytosol] + proton [cytosol]

624. glucuronide-thiomethyl-acetaminophen conjugate diffusion extracellular to periplasm (GTACMPtex)
   glucuronide-thiomethyl-acetaminophen conjugate [extracellular space] <-> glucuronide-thiomethyl-acetaminophen conjugate [periplasm]

625. Glucuronate transport in via proton symport glucuronide-thiomethyl-acetaminophen conjugate, periplasmatic (GTACMPt2pp)
   glucuronide-thiomethyl-acetaminophen conjugate [periplasm] + proton [periplasm] -> glucuronide-thiomethyl-acetaminophen conjugate [cytosol] + proton [cytosol]

626. Water diffusion extracellular to periplasm (H2Otex)
   Water [extracellular space] <-> Water [periplasm]

627. H2O Transport via Diffusion, periplasmatic (H2Otpp)
   Water [periplasm] <-> Water [cytosol]

628. hydrogen transport, periplasmatic (H2tdpp)
   Hydrogen [cytosol] <-> Hydrogen [periplasm]

629. Hydrogen diffusion extracellular to periplasm (H2tex)
   Hydrogen [extracellular space] <-> Hydrogen [periplasm]

630. Hexadecanoate (n-C16:0) diffusion extracellular to periplasm (HDCAtex)
   Hexadecanoate (n-C16:0) [extracellular space] <-> Hexadecanoate (n-C16:0) [periplasm]

631. Hexadecanoate transport via proton symport, periplasmatic (HDCAt2pp)
   proton [periplasm] + Hexadecanoate (n-C16:0) [periplasm] -> proton [cytosol] + Hexadecanoate (n-C16:0) [cytosol]

632. hexanesulfonate diffusion extracellular to periplasm (HEXStex)
   hexanesulfonate [extracellular space] <-> hexanesulfonate [periplasm]

633. hexanesulfonate transport via ABC system, periplasmatic (HEXSabcpp)
   ATP [cytosol] + Water [cytosol] + hexanesulfonate [periplasm] -> ADP [cytosol] + proton [cytosol] + hexanesulfonate [cytosol] + hydrogenphosphate [cytosol]

634. Mercury (Hg+2) ABC transporter, periplasmatic (HG2abcpp)
   ATP [cytosol] + Water [cytosol] + Hg2+ [cytosol] -> ADP [cytosol] + proton [cytosol] + Hg2+ [periplasm] + hydrogenphosphate [cytosol]

635. Hg2+ diffusion extracellular to periplasm (HG2tex)
   Hg2+ [extracellular space] <-> Hg2+ [periplasm]

636. L-histidine diffusion extracellular to periplasm (HIS_Ltex)
   L-histidine [extracellular space] <-> L-histidine [periplasm]

637. Transport of L-Histidine by Y+ Transporter, periplasmatic (HISCAT1pp)
   L-histidine [cytosol] <-> L-histidine [periplasm]

638. L-histidine transport via ABC system, periplasmatic (HISabcpp), EC 3.6.3.21
   ATP [cytosol] + Water [cytosol] + L-histidine [periplasm] -> ADP [cytosol] + proton [cytosol] + L-histidine [cytosol] + hydrogenphosphate [cytosol]

639. L histidine transport in via proton symport, periplasmatic (HISt2pp)
   proton [periplasm] + L-histidine [periplasm] -> proton [cytosol] + L-histidine [cytosol]

640. Hesperetin 3,7-Diglucuronide diffusion extracellular to periplasm (HST_37_DIGLCtex)
   Hesperetin 3,7-Diglucuronide [extracellular space] <-> Hesperetin 3,7-Diglucuronide [periplasm]

641. Glucuronate transport in via proton symport Hesperetin 3 7-Diglucuronide, periplasmatic (HST_37_DIGLCt2pp)
   proton [periplasm] + Hesperetin 3,7-Diglucuronide [periplasm] -> proton [cytosol] + Hesperetin 3,7-Diglucuronide [cytosol]

642. Hesperetin 3-O-Glucuronide 7-Sulfate diffusion extracellular to periplasm (HST_3GLC_7Stex)
   Hesperetin 3-O-Glucuronide 7-Sulfate [extracellular space] <-> Hesperetin 3-O-Glucuronide 7-Sulfate [periplasm]

643. Glucuronate transport in via proton symport Hesperetin 3-O-Glucuronide 7-Sulfate, periplasmatic (HST_3GLC_7St2pp)
   proton [periplasm] + Hesperetin 3-O-Glucuronide 7-Sulfate [periplasm] -> proton [cytosol] + Hesperetin 3-O-Glucuronide 7-Sulfate [cytosol]

644. Hesperetin 3-O-Glucuronide (Aglycone Of Hesperidin) diffusion extracellular to periplasm (HST_3_GLCtex)
   Hesperetin 3-O-Glucuronide (Aglycone Of Hesperidin) [extracellular space] <-> Hesperetin 3-O-Glucuronide (Aglycone Of Hesperidin) [periplasm]

645. Glucuronate transport in via proton symport Hesperetin 3-O-Glucuronide (Aglycone Of Hesperidin), periplasmatic (HST_3_GLCt2pp)
   proton [periplasm] + Hesperetin 3-O-Glucuronide (Aglycone Of Hesperidin) [periplasm] -> proton [cytosol] + Hesperetin 3-O-Glucuronide (Aglycone Of Hesperidin) [cytosol]

646. beta-glucuronidase reaction product export Hesperetin 3-O-Glucuronide (Aglycone Of Hesperidin), periplasmatic (HST_3_GLCtepp)
   Hesperetin 3-O-Glucuronide (Aglycone Of Hesperidin) [cytosol] -> Hesperetin 3-O-Glucuronide (Aglycone Of Hesperidin) [periplasm]

647. beta-glucuronidase reaction product export Hesperetin 3-O-Sulfate, periplasmatic (HST_3_Stepp)
   Hesperetin 3-O-Sulfate [cytosol] -> Hesperetin 3-O-Sulfate [periplasm]

648. Hesperetin 3-O-Sulfate diffusion extracellular to periplasm (HST_3_Stex)
   Hesperetin 3-O-Sulfate [extracellular space] <-> Hesperetin 3-O-Sulfate [periplasm]

649. Hesperetin 7-O-Glucuronide 3-Sulfate diffusion extracellular to periplasm (HST_7GLC_3Stex)
   Hesperetin 7-O-Glucuronide 3-Sulfate [extracellular space] <-> Hesperetin 7-O-Glucuronide 3-Sulfate [periplasm]

650. Glucuronate transport in via proton symport Hesperetin 7-O-Glucuronide 3-Sulfate, periplasmatic (HST_7GLC_3St2pp)
   proton [periplasm] + Hesperetin 7-O-Glucuronide 3-Sulfate [periplasm] -> proton [cytosol] + Hesperetin 7-O-Glucuronide 3-Sulfate [cytosol]

651. Hesperetin 7-O-Glucuronide (Aglycone Of Hesperidin) diffusion extracellular to periplasm (HST_7_GLCtex)
   Hesperetin 7-O-Glucuronide (Aglycone Of Hesperidin) [extracellular space] <-> Hesperetin 7-O-Glucuronide (Aglycone Of Hesperidin) [periplasm]

652. Glucuronate transport in via proton symport Hesperetin 7-O-Glucuronide (Aglycone Of Hesperidin), periplasmatic (HST_7_GLCt2pp)
   proton [periplasm] + Hesperetin 7-O-Glucuronide (Aglycone Of Hesperidin) [periplasm] -> proton [cytosol] + Hesperetin 7-O-Glucuronide (Aglycone Of Hesperidin) [cytosol]

653. beta-glucuronidase reaction product export Hesperetin 7-O-Glucuronide (Aglycone Of Hesperidin), periplasmatic (HST_7_GLCtepp)
   Hesperetin 7-O-Glucuronide (Aglycone Of Hesperidin) [cytosol] -> Hesperetin 7-O-Glucuronide (Aglycone Of Hesperidin) [periplasm]

654. beta-glucuronidase reaction product export Hesperetin 7-O-Sulfate, periplasmatic (HST_7_Stepp)
   Hesperetin 7-O-Sulfate [cytosol] -> Hesperetin 7-O-Sulfate [periplasm]

655. Hesperetin 7-O-Sulfate diffusion extracellular to periplasm (HST_7_Stex)
   Hesperetin 7-O-Sulfate [extracellular space] <-> Hesperetin 7-O-Sulfate [periplasm]

656. beta-glucuronidase reaction product export Hesperetin, periplasmatic (HSTtepp)
   Hesperetin [cytosol] -> Hesperetin [periplasm]

657. Hesperetin diffusion extracellular to periplasm (HSTtex)
   Hesperetin [extracellular space] <-> Hesperetin [periplasm]

658. Hypoxanthine diffusion extracellular to periplasm (HXANtex)
   Hypoxanthine [extracellular space] <-> Hypoxanthine [periplasm]

659. Hypoxanthine transport irreversible, periplasmatic (HYXNtipp)
   Hypoxanthine [periplasm] -> Hypoxanthine [cytosol]

660. proton diffusion extracellular to periplasm (Htex)
   proton [extracellular space] <-> proton [periplasm]

661. ibuprofen acyl glucuronide diffusion extracellular to periplasm (IBUPGLUCtex)
   ibuprofen acyl glucuronide [extracellular space] <-> ibuprofen acyl glucuronide [periplasm]

662. Glucuronate transport in via proton symport ibuprofen acyl glucuronide, periplasmatic (IBUPGLUCt2pp)
   proton [periplasm] + ibuprofen acyl glucuronide [periplasm] -> proton [cytosol] + ibuprofen acyl glucuronide [cytosol]

663. beta-glucuronidase reaction product export ibuprofen-S, periplasmatic (IBUP_Stepp)
   ibuprofen-S [cytosol] -> ibuprofen-S [periplasm]

664. ibuprofen-S diffusion extracellular to periplasm (IBUP_Stex)
   ibuprofen-S [extracellular space] <-> ibuprofen-S [periplasm]

665. L-Idonate diffusion extracellular to periplasm (IDON_Ltex)
   L-Idonate [extracellular space] <-> L-Idonate [periplasm]

666. L-idonate transport via proton symport, reversible, periplasmatic (IDONt2rpp), EC 3.6.3
   proton [periplasm] + L-Idonate [periplasm] <-> proton [cytosol] + L-Idonate [cytosol]

667. L-isoleucine diffusion extracellular to periplasm (ILE_Ltex)
   L-isoleucine [extracellular space] <-> L-isoleucine [periplasm]

668. L-isoleucine transport via ABC system, periplasmatic (ILEabcpp)
   ATP [cytosol] + Water [cytosol] + L-isoleucine [periplasm] -> ADP [cytosol] + proton [cytosol] + L-isoleucine [cytosol] + hydrogenphosphate [cytosol]

669. L-isoleucine reversible transport via proton symport, periplasmatic (ILEt2rpp)
   proton [periplasm] + L-isoleucine [periplasm] <-> proton [cytosol] + L-isoleucine [cytosol]

670. Indomethacin Glucuronide diffusion extracellular to periplasm (IMN_GLCtex)
   Indomethacin Glucuronide [extracellular space] <-> Indomethacin Glucuronide [periplasm]

671. Glucuronate transport in via proton symport Indomethacin Glucuronide, periplasmatic (IMN_GLCt2pp)
   proton [periplasm] + Indomethacin Glucuronide [periplasm] -> proton [cytosol] + Indomethacin Glucuronide [cytosol]

672. beta-glucuronidase reaction product export Indomethacin, periplasmatic (IMNtepp)
   Indomethacin [cytosol] -> Indomethacin [periplasm]

673. Indomethacin diffusion extracellular to periplasm (IMNtex)
   Indomethacin [extracellular space] <-> Indomethacin [periplasm]

674. indole-3-acetate diffusion extracellular to periplasm (IND3ACtex)
   indole-3-acetate [extracellular space] <-> indole-3-acetate [periplasm]

675. Indole-3-acetate transport in via proton symport reversible, periplasmatic (IND3ACt2rpp)
   proton [periplasm] + indole-3-acetate [periplasm] <-> proton [cytosol] + indole-3-acetate [cytosol]

676. Indole diffusion extracellular to periplasm (INDOLEtex)
   Indole [extracellular space] <-> Indole [periplasm]

677. Indole transport via proton symport, reversible, periplasmatic (INDOLEt2rpp)
   proton [periplasm] + Indole [periplasm] <-> proton [cytosol] + Indole [cytosol]

678. Inosine diffusion extracellular to periplasm (INStex)
   Inosine [extracellular space] <-> Inosine [periplasm]

679. Inosine Transport in via Proton Symport, Reversible, periplasmatic (INSt2pp)
   proton [periplasm] + Inosine [periplasm] <-> proton [cytosol] + Inosine [cytosol]

680. Indanyl Glucuronide M1 diffusion extracellular to periplasm (INV_M1tex)
   Indanyl Glucuronide M1 [extracellular space] <-> Indanyl Glucuronide M1 [periplasm]

681. Glucuronate transport in via proton symport Indanyl Glucuronide M1, periplasmatic (INV_M1t2pp)
   proton [periplasm] + Indanyl Glucuronide M1 [periplasm] -> proton [cytosol] + Indanyl Glucuronide M1 [cytosol]

682. beta-glucuronidase reaction product export Indinavir, periplasmatic (INVtepp)
   Indinavir [cytosol] -> Indinavir [periplasm]

683. Indinavir diffusion extracellular to periplasm (INVtex)
   Indinavir [extracellular space] <-> Indinavir [periplasm]

684. Isethionic acid diffusion extracellular to periplasm (ISETACtex)
   Isethionic acid [extracellular space] <-> Isethionic acid [periplasm]

685. isethionate transport via ABC system, periplasmatic (ISETACabcpp)
   ATP [cytosol] + Water [cytosol] + Isethionic acid [periplasm] -> ADP [cytosol] + proton [cytosol] + Isethionic acid [cytosol] + hydrogenphosphate [cytosol]

686. Isoniazid diffusion extracellular to periplasm (ISNZDtex)
   Isoniazid [extracellular space] <-> Isoniazid [periplasm]

687. Isoniazid permease, periplasmatic (ISNZDppp)
   Isoniazid [periplasm] <-> Isoniazid [cytosol]

688. Isosorbide 5-Mononitrate 2-Beta-D-Glucuronide diffusion extracellular to periplasm (ISOSORBIDE_5MN_GLCtex)
   Isosorbide 5-Mononitrate 2-Beta-D-Glucuronide [extracellular space] <-> Isosorbide 5-Mononitrate 2-Beta-D-Glucuronide [periplasm]

689. Glucuronate transport in via proton symport Isosorbide 5-Mononitrate 2-Beta-D-Glucuronide, periplasmatic (ISOSORBIDE_5MN_GLCt2pp)
   proton [periplasm] + Isosorbide 5-Mononitrate 2-Beta-D-Glucuronide [periplasm] -> proton [cytosol] + Isosorbide 5-Mononitrate 2-Beta-D-Glucuronide [cytosol]

690. beta-glucuronidase reaction product export Isosorbide 5-Mononitrate, periplasmatic (ISOSORBIDE_5MNtepp)
   Isosorbide 5-Mononitrate [cytosol] -> Isosorbide 5-Mononitrate [periplasm]

691. Isosorbide 5-Mononitrate  diffusion extracellular to periplasm (ISOSORBIDE_5MNtex)
   Isosorbide 5-Mononitrate [extracellular space] <-> Isosorbide 5-Mononitrate [periplasm]

692. Ketoprofen Glucuronide diffusion extracellular to periplasm (KPROFEN_GLCtex)
   Ketoprofen Glucuronide [extracellular space] <-> Ketoprofen Glucuronide [periplasm]

693. Glucuronate transport in via proton symport Ketoprofen Glucuronide, periplasmatic (KPROFEN_GLCt2pp)
   proton [periplasm] + Ketoprofen Glucuronide [periplasm] -> proton [cytosol] + Ketoprofen Glucuronide [cytosol]

694. beta-glucuronidase reaction product export Ketoprofen (2-(3-Benzoylphenyl)Propionic Acid), periplasmatic (KPROFENtepp)
   Ketoprofen (2-(3-Benzoylphenyl)Propionic Acid) [cytosol] -> Ketoprofen (2-(3-Benzoylphenyl)Propionic Acid) [periplasm]

695. Ketoprofen (2-(3-Benzoylphenyl)Propionic Acid) diffusion extracellular to periplasm (KPROFENtex)
   Ketoprofen (2-(3-Benzoylphenyl)Propionic Acid) [extracellular space] <-> Ketoprofen (2-(3-Benzoylphenyl)Propionic Acid) [periplasm]

696. potassium diffusion extracellular to periplasm (Ktex)
   potassium [extracellular space] <-> potassium [periplasm]

697. potassium transport via uniport reversible (facilitated diffusion), periplasmatic (Kt1rpp)
   potassium [periplasm] <-> potassium [cytosol]

698. potassium proton antiporter irreversible, periplasmatic (Kt3pp)
   proton [periplasm] + potassium [cytosol] -> proton [cytosol] + potassium [periplasm]

699. Lactulose diffusion extracellular to periplasm (LACTLtex)
   Lactulose [extracellular space] <-> Lactulose [periplasm]

700. Lactulose transport via proton symport, periplasmatic (LACTLtpp)
   proton [periplasm] + Lactulose [periplasm] <-> proton [cytosol] + Lactulose [cytosol]

701. D-lactate diffusion extracellular to periplasm (LAC_Dtex)
   D-lactate [extracellular space] <-> D-lactate [periplasm]

702. D-Lactate Transport via Proton Symport, periplasmatic (D_LACt2pp)
   proton [periplasm] + D-lactate [periplasm] <-> proton [cytosol] + D-lactate [cytosol]

703. L-lactate diffusion extracellular to periplasm (LAC_Ltex)
   L-lactate [extracellular space] <-> L-lactate [periplasm]

704. L-Lactate Reversible Transport via Proton Symport, periplasmatic (L_LACt2rpp)
   proton [periplasm] + L-lactate [periplasm] <-> proton [cytosol] + L-lactate [cytosol]

705. Lactose diffusion extracellular to periplasm (LCTStex)
   Lactose [extracellular space] <-> Lactose [periplasm]

706. lactose transport via ABC system (import), periplasmatic (LCTSabcpp)
   ATP [cytosol] + Water [cytosol] + Lactose [periplasm] -> ADP [cytosol] + proton [cytosol] + Lactose [cytosol] + hydrogenphosphate [cytosol]

707. Lactose transport via proton symport, periplasmatic (LCTStpp)
   proton [periplasm] + Lactose [periplasm] <-> proton [cytosol] + Lactose [cytosol]

708. L-cysteate(1-) diffusion extracellular to periplasm (LCYSTtex)
   L-cysteate(1-) [extracellular space] <-> L-cysteate(1-) [periplasm]

709. L-cysteate transport via ABC system, periplasmatic (LCYSTabcpp)
   L-cysteate(1-) [periplasm] + ATP [cytosol] + Water [cytosol] -> L-cysteate(1-) [cytosol] + ADP [cytosol] + proton [cytosol] + hydrogenphosphate [cytosol]

710. L-leucine diffusion extracellular to periplasm (LEU_Ltex)
   L-leucine [extracellular space] <-> L-leucine [periplasm]

711. L-leucine transport via ABC system, periplasmatic (LEUabcpp)
   ATP [cytosol] + Water [cytosol] + L-leucine [periplasm] -> ADP [cytosol] + proton [cytosol] + L-leucine [cytosol] + hydrogenphosphate [cytosol]

712. L-leucine reversible transport via proton symport, periplasmatic (LEUt2rpp)
   proton [periplasm] + L-leucine [periplasm] <-> proton [cytosol] + L-leucine [cytosol]

713. beta-glucuronidase reaction product export Losartan-E3174/ losartan-M6, periplasmatic (LST4EXPtepp)
   Losartan-E3174/ losartan-M6 [cytosol] -> Losartan-E3174/ losartan-M6 [periplasm]

714. Losartan-E3174/ losartan-M6 diffusion extracellular to periplasm (LST4EXPtex)
   Losartan-E3174/ losartan-M6 [extracellular space] <-> Losartan-E3174/ losartan-M6 [periplasm]

715. Losartan-N1-glucuronide diffusion extracellular to periplasm (LSTN1GLUCtex)
   Losartan-N1-glucuronide [extracellular space] <-> Losartan-N1-glucuronide [periplasm]

716. Glucuronate transport in via proton symport Losartan-N1-glucuronide, periplasmatic (LSTN1GLUCt2pp)
   proton [periplasm] + Losartan-N1-glucuronide [periplasm] -> proton [cytosol] + Losartan-N1-glucuronide [cytosol]

717. Losartan-M4 (glucuronide derivative) diffusion extracellular to periplasm (LSTNM4tex)
   Losartan-M4 (glucuronide derivative) [extracellular space] <-> Losartan-M4 (glucuronide derivative) [periplasm]

718. Glucuronate transport in via proton symport Losartan-M4 (glucuronide derivative), periplasmatic (LSTNM4t2pp)
   proton [periplasm] + Losartan-M4 (glucuronide derivative) [periplasm] -> proton [cytosol] + Losartan-M4 (glucuronide derivative) [cytosol]

719. Losartan-N2-glucuronide / Losartan-M7 diffusion extracellular to periplasm (LSTNM7tex)
   Losartan-N2-glucuronide / Losartan-M7 [extracellular space] <-> Losartan-N2-glucuronide / Losartan-M7 [periplasm]

720. Glucuronate transport in via proton symport Losartan-N2-glucuronide / Losartan-M7, periplasmatic (LSTNM7t2pp)
   proton [periplasm] + Losartan-N2-glucuronide / Losartan-M7 [periplasm] -> proton [cytosol] + Losartan-N2-glucuronide / Losartan-M7 [cytosol]

721. beta-glucuronidase reaction product export Losartan, periplasmatic (LSTNtepp)
   Losartan [cytosol] -> Losartan [periplasm]

722. Losartan diffusion extracellular to periplasm (LSTNtex)
   Losartan [extracellular space] <-> Losartan [periplasm]

723. Glycodeoxycholic Acid diffusion extracellular to periplasm (M01989tex)
   Glycodeoxycholic Acid [extracellular space] <-> Glycodeoxycholic Acid [periplasm]

724. Maltohexaose diffusion extracellular to periplasm (MALTHXtex)
   Maltohexaose [extracellular space] <-> Maltohexaose [periplasm]

725. maltohexaose transport via ABC system, periplasmatic (MALTHXabcpp)
   ATP [cytosol] + Water [cytosol] + Maltohexaose [periplasm] -> ADP [cytosol] + proton [cytosol] + Maltohexaose [cytosol] + hydrogenphosphate [cytosol]

726. maltotriose diffusion extracellular to periplasm (MALTTRtex)
   maltotriose [extracellular space] <-> maltotriose [periplasm]

727. Maltotriose transport via ABC system, periplasmatic (MALTTRabcpp), EC 3.6.3
   ATP [cytosol] + Water [cytosol] + maltotriose [periplasm] -> ADP [cytosol] + proton [cytosol] + maltotriose [cytosol] + hydrogenphosphate [cytosol]

728. Maltose diffusion extracellular to periplasm (MALTtex)
   Maltose [extracellular space] <-> Maltose [periplasm]

729. maltose transport via ABC system, periplasmatic (MALTabcpp), EC 3.6.3.19
   ATP [cytosol] + Water [cytosol] + Maltose [periplasm] -> ADP [cytosol] + proton [cytosol] + Maltose [cytosol] + hydrogenphosphate [cytosol]

730. maltose transport via PEP:Pyr PTS, periplasmatic (MALTptspp)
   Maltose [periplasm] + Phosphoenolpyruvate [cytosol] -> Maltose 6-phosphate [cytosol] + Pyruvate [cytosol]

731. (S)-malate(2-) diffusion extracellular to periplasm (MAL_Ltex)
   L-malate [extracellular space] <-> L-malate [periplasm]

732. Malate transport via proton symport (2 H), periplasmatic (MALt2_2pp)
   2 proton [periplasm] + L-malate [periplasm] -> 2 proton [cytosol] + L-malate [cytosol]

733. L-malate reversible transport via proton symport, periplasmatic (MALt2rpp)
   proton [periplasm] + L-malate [periplasm] <-> proton [cytosol] + L-malate [cytosol]

734. D-Mannose 6-phosphate diffusion extracellular to periplasm (MAN6Ptex)
   D-Mannose 6-phosphate [extracellular space] <-> D-Mannose 6-phosphate [periplasm]

735. Mannose-6-phosphate transport via phosphate antiport, periplasmatic (MAN6Pt6_2pp)
   D-Mannose 6-phosphate [periplasm] + 2 hydrogenphosphate [cytosol] -> D-Mannose 6-phosphate [cytosol] + 2 hydrogenphosphate [periplasm]

736. mannotriose (beta-1,4) diffusion extracellular to periplasm (MANTRtex)
   mannotriose (beta-1,4) [extracellular space] <-> mannotriose (beta-1,4) [periplasm]

737. mannotriose transport via ABC transporter, periplasmatic (MANTRabcpp)
   ATP [cytosol] + Water [cytosol] + mannotriose (beta-1,4) [periplasm] -> ADP [cytosol] + proton [cytosol] + mannotriose (beta-1,4) [cytosol] + hydrogenphosphate [cytosol]

738. D-Mannose diffusion extracellular to periplasm (MANtex)
   D-Mannose [extracellular space] <-> D-Mannose [periplasm]

739. mannose transport via ABC transporter, periplasmatic (MANabcpp)
   ATP [cytosol] + Water [cytosol] + D-Mannose [periplasm] -> ADP [cytosol] + proton [cytosol] + D-Mannose [cytosol] + hydrogenphosphate [cytosol]

740. D-mannose transport via PEP:Pyr PTS, periplasmatic (MANptspp)
   D-Mannose [periplasm] + Phosphoenolpyruvate [cytosol] -> D-Mannose 6-phosphate [cytosol] + Pyruvate [cytosol]

741. Midazolam-Glucuronide diffusion extracellular to periplasm (MDZGLCtex)
   Midazolam-Glucuronide [extracellular space] <-> Midazolam-Glucuronide [periplasm]

742. Glucuronate transport in via proton symport Midazolam-glucuronide, periplasmatic (MDZGLCt2pp)
   proton [periplasm] + Midazolam-Glucuronide [periplasm] -> proton [cytosol] + Midazolam-Glucuronide [cytosol]

743. Midazolam Glucuronide diffusion extracellular to periplasm (MDZ_GLCtex)
   Midazolam Glucuronide [extracellular space] <-> Midazolam Glucuronide [periplasm]

744. Glucuronate transport in via proton symport Midazolam Glucuronide, periplasmatic (MDZ_GLCt2pp)
   proton [periplasm] + Midazolam Glucuronide [periplasm] -> proton [cytosol] + Midazolam Glucuronide [cytosol]

745. beta-glucuronidase reaction product export Midazolam, periplasmatic (MDZtepp)
   Midazolam [cytosol] -> Midazolam [periplasm]

746. Midazolam diffusion extracellular to periplasm (MDZtex)
   Midazolam [extracellular space] <-> Midazolam [periplasm]

747. Melibiose diffusion extracellular to periplasm (MELIBtex)
   Melibiose [extracellular space] <-> Melibiose [periplasm]

748. Melibiose transport in via symport, reversible, periplasmatic (MELIBt2rpp)
   proton [periplasm] + Melibiose [periplasm] <-> proton [cytosol] + Melibiose [cytosol]

749. methanol diffusion extracellular to periplasm (MEOHtex)
   methanol [extracellular space] <-> methanol [periplasm]

750. Methanol Diffusion, periplasmatic (MEOHt2pp)
   methanol [periplasm] <-> methanol [cytosol]

751. L-methionyl-L-alanine diffusion extracellular to periplasm (METALAtex)
   L-methionyl-L-alanine [extracellular space] <-> L-methionyl-L-alanine [periplasm]

752. L-methionyl-L-alanine transport via ABC system, periplasmatic (METALAabcpp)
   ATP [cytosol] + Water [cytosol] + L-methionyl-L-alanine [periplasm] -> ADP [cytosol] + proton [cytosol] + L-methionyl-L-alanine [cytosol] + hydrogenphosphate [cytosol]

753. L-methionine-R-sulfoxide diffusion extracellular to periplasm (METSOX_R_Ltex)
   L-methionine-R-sulfoxide [extracellular space] <-> L-methionine-R-sulfoxide [periplasm]

754. L-methionine R-oxide transport via ABC system, periplasmatic (METSOX2abcpp)
   ATP [cytosol] + Water [cytosol] + L-methionine-R-sulfoxide [periplasm] -> ADP [cytosol] + proton [cytosol] + L-methionine-R-sulfoxide [cytosol] + hydrogenphosphate [cytosol]

755. L-Methionine Sulfoxide diffusion extracellular to periplasm (METSOX_S_Ltex)
   L-Methionine Sulfoxide [extracellular space] <-> L-Methionine Sulfoxide [periplasm]

756. L-methionine S-oxide transport via ABC system, periplasmatic (METSOX1abcpp)
   ATP [cytosol] + Water [cytosol] + L-Methionine Sulfoxide [periplasm] -> ADP [cytosol] + proton [cytosol] + L-Methionine Sulfoxide [cytosol] + hydrogenphosphate [cytosol]

757. D-Methionine diffusion extracellular to periplasm (MET_Dtex)
   D-Methionine [extracellular space] <-> D-Methionine [periplasm]

758. D-methionine transport via ABC system, periplasmatic (METDabcpp)
   ATP [cytosol] + Water [cytosol] + D-Methionine [periplasm] -> ADP [cytosol] + proton [cytosol] + D-Methionine [cytosol] + hydrogenphosphate [cytosol]

759. L-methionine diffusion extracellular to periplasm (MET_Ltex)
   L-methionine [extracellular space] <-> L-methionine [periplasm]

760. magnesium diffusion extracellular to periplasm (MG2tex)
   magnesium [extracellular space] <-> magnesium [periplasm]

761. magnesium transport via ABC system, periplasmatic (MG2abcpp)
   ATP [cytosol] + Water [cytosol] + magnesium [periplasm] -> ADP [cytosol] + proton [cytosol] + magnesium [cytosol] + hydrogenphosphate [cytosol]

762. magnesium transport in/out via permease (no H+), periplasmatic (MGt5pp)
   magnesium [cytosol] <-> magnesium [periplasm]

763. Misonidazole Glucuronide diffusion extracellular to periplasm (MISO_GLCtex)
   Misonidazole Glucuronide [extracellular space] <-> Misonidazole Glucuronide [periplasm]

764. Glucuronate transport in via proton symport Misonidazole Glucuronide, periplasmatic (MISO_GLCt2pp)
   proton [periplasm] + Misonidazole Glucuronide [periplasm] -> proton [cytosol] + Misonidazole Glucuronide [cytosol]

765. beta-glucuronidase reaction product export Misonidazole, periplasmatic (MISOtepp)
   Misonidazole [cytosol] -> Misonidazole [periplasm]

766. Misonidazole diffusion extracellular to periplasm (MISOtex)
   Misonidazole [extracellular space] <-> Misonidazole [periplasm]

767. Menaquinone Secretion/ Uptake (Menaquinone 8), periplasmatic (MK8tpp)
   Menaquinone 8 [cytosol] <-> Menaquinone 8 [periplasm]

768. Menaquinone 8 diffusion extracellular to periplasm (MQN8tex)
   Menaquinone 8 [extracellular space] <-> Menaquinone 8 [periplasm]

769. Mn2+ diffusion extracellular to periplasm (MN2tex)
   Mn2+ [extracellular space] <-> Mn2+ [periplasm]

770. manganese transport in via proton symport, periplasmatic (MNt2pp)
   proton [periplasm] + Mn2+ [periplasm] -> proton [cytosol] + Mn2+ [cytosol]

771. D-Mannitol diffusion extracellular to periplasm (MNLtex)
   D-Mannitol [extracellular space] <-> D-Mannitol [periplasm]